Arginine and proline metabolism in an organism or community that the file does not name
Subsystem of rsol (cdanielmachado/carveme), a genome-scale metabolic model of an organism or community that the file does not name. It holds 43 reactions and 37 genes.
The model file names no subsystems; reactions are grouped by the subsystem or pathway that their identifiers have in BiGG, VMH, KEGG or MetaCyc, so a group may be only a fragment of its pathway.

- N2-Acetyl-L-ornithine + H2O → Acetate + Ornithine in the cytosol. Acetylornithine deacetylase (EC 3.5.1.16), encoded by WP_011001583.1.
- Carbamoyl phosphate + Ornithine ⇌ L-Citrulline + H+ + Phosphate in the cytosol. Ornithine carbamoyltransferase (EC 2.1.3.3), encoded by WP_011002469.1.
- L-Aspartate + ATP + L-Citrulline → AMP + N(omega)-(L-Arginino)succinate + H+ + Diphosphate in the cytosol. Argininosuccinate synthase (EC 6.3.4.5), encoded by WP_011002468.1.
- N(omega)-(L-Arginino)succinate ⇌ L-Arginine + Fumarate in the cytosol. Argininosuccinate lyase (EC 4.3.2.1), encoded by WP_011002286.1 or WP_011002468.1.
- L-Arginine + H+ → Agmatine + CO2 in the cytosol. Arginine decarboxylase (EC 4.1.1.19), encoded by WP_011002288.1.
- Agmatine + H2O → Putrescine + Urea in the cytosol. Agmatinase (EC 3.5.3.11), no gene assigned.
- 2-Oxoglutarate + Putrescine → 4-Aminobutanal + L-Glutamate in the cytosol. Putrescine Transaminase (EC 2.6.1.82), encoded by WP_086004994.1.
- 4-Aminobutanal + H2O + NAD+ → 4-Aminobutanoate + 2 H+ + NADH in the cytosol. Aminobutyraldehyde dehydrogenase (EC 1.2.1.3), encoded by WP_011002273.1.
- 4-Aminobutanoate + 2-Oxoglutarate → L-Glutamate + Succinic semialdehyde in the cytosol. 4-aminobutyrate transaminase (EC 2.6.1.19), encoded by WP_010999996.1.
- Acetyl-CoA + L-Glutamate → N-Acetyl-L-glutamate + CoA + H+ in the cytosol. N-acetylglutamate synthase (EC 2.3.1.1), encoded by WP_011002739.1 or WP_028860477.1.
- N-Acetyl-L-glutamate + ATP → N-Acetyl-L-glutamyl 5-phosphate + ADP in the cytosol. Acetylglutamate kinase (EC 2.7.2.8), encoded by WP_011000000.1.
- N-Acetyl-L-glutamate 5-semialdehyde + NADP+ + Phosphate ⇌ N-Acetyl-L-glutamyl 5-phosphate + H+ + NADPH in the cytosol. N-acetyl-g-glutamyl-phosphate reductase (EC 1.2.1.38), encoded by WP_011000109.1.
- N2-Acetyl-L-ornithine + 2-Oxoglutarate ⇌ N-Acetyl-L-glutamate 5-semialdehyde + L-Glutamate in the cytosol. Acetylornithine transaminase (EC 2.6.1.11), encoded by WP_011002354.1.
- N-Acetyl-L-glutamate 5-semialdehyde + H2O → Acetate + L-Glutamate 5-semialdehyde in the cytosol. N-acetylornithine deacetylase, encoded by WP_011001583.1.
- L-Glutamate 5-semialdehyde → 1-Pyrroline-5-carboxylate + H+ + H2O in the cytosol. L-glutamate 5-semialdehyde dehydratase (spontaneous), spontaneous (no gene).
- 1-Pyrroline-5-carboxylate + 2 H2O + NAD+ → L-Glutamate + H+ + NADH in the cytosol. 1-pyrroline-5-carboxylate dehydrogenase (EC 1.5.1.12), encoded by WP_011003185.1.
- ATP + L-Glutamate → ADP + L-Glutamate 5-phosphate in the cytosol. Glutamate 5-kinase (EC 2.7.2.11), encoded by WP_028853658.1.
- L-Glutamate 5-phosphate + H+ + NADPH → L-Glutamate 5-semialdehyde + NADP+ + Phosphate in the cytosol. Glutamate-5-semialdehyde dehydrogenase (EC 1.2.1.41), encoded by WP_011002648.1.
- L-Glutamate + 2-keto-4-methylthiobutyrate → 2-Oxoglutarate + L-Methionine in the cytosol. 2-keto-4-methylthiobutyrate transamination (EC 2.6.1.5, 2.6.1.57), encoded by WP_011000962.1 or WP_011001330.1.
- 2-Oxoglutarate + Ornithine → L-Glutamate + L-Glutamate 5-semialdehyde in the cytosol. Ornithine transaminase (EC 2.6.1.13), encoded by WP_011000126.1 or WP_011002354.1 or WP_086004994.1.
- 2-Oxoglutarate + N2-Succinyl-L-ornithine → L-Glutamate + N2-Succinyl-L-glutamate 5-semialdehyde in the cytosol. Succinylornithine transaminase (EC 2.6.1.81), encoded by WP_011002354.1.
- H2O + NAD+ + N2-Succinyl-L-glutamate 5-semialdehyde → 2 H+ + NADH + N2-Succinyl-L-glutamate in the cytosol. Succinylglutamic semialdehyde dehydrogenase (EC 1.2.1.71), encoded by WP_011004125.1.
- H2O + N2-Succinyl-L-glutamate → L-Glutamate + Succinate in the cytosol. Succinylglutamate desuccinylase (EC 3.5.1.96), no gene assigned.
- 1-Pyrroline-5-carboxylate + 2 H+ + NADPH → NADP+ + L-Proline in the cytosol. Pyrroline-5-carboxylate reductase (EC 1.5.1.2), encoded by WP_011002594.1.
- FAD + L-Proline → 1-Pyrroline-5-carboxylate + FADH2 + H+ in the cytosol. Proline dehydrogenase (EC 1.5.99.8), encoded by WP_011003185.1.
- H2O + NAD+ + Succinic semialdehyde → 2 H+ + NADH + Succinate in the cytosol. Succinate-semialdehyde dehydrogenase (NAD) (EC 1.2.1.24), encoded by WP_010999995.1 or WP_011004125.1.
- H2O + NADP+ + Succinic semialdehyde → 2 H+ + NADPH + Succinate in the cytosol. Succinate-semialdehyde dehydrogenase (NADP) (EC 1.2.1.79), encoded by WP_010999995.1 or WP_011001405.1 or WP_011004125.1.
- S-Adenosylmethioninamine + Putrescine → 5-Methylthioadenosine + H+ + Spermidine in the cytosol. Spermidine synthase (EC 2.5.1.16), encoded by WP_011004585.1 or WP_043876842.1.
- 5-Methylthioadenosine + H2O → 5-Methylthio-D-ribose + Adenine in the cytosol. Methylthioadenosine nucleosidase (EC 3.2.2.9), encoded by WP_011003255.1.
- 5-Methylthio-D-ribose + ATP → ADP + H+ + 5-Methylthio-5-deoxy-D-ribose 1-phosphate in the cytosol. 5-methylthioribose kinase (EC 2.7.1.100), no gene assigned.
- 5-Methylthio-5-deoxy-D-ribose 1-phosphate ⇌ 5-Methylthio-5-deoxy-D-ribulose 1-phosphate in the cytosol. 5-methylthioribose-1-phosphate isomerase (EC 5.3.1.23), no gene assigned.
- 5-Methylthio-5-deoxy-D-ribulose 1-phosphate → H2O + 2,3-diketo-5-methylthio-1-phosphopentane in the cytosol. 5-Methylthio-5-deoxy-D-ribulose 1-phosphate dehydratase (EC 4.2.1.109), no gene assigned.
- 3 H2O + 2,3-diketo-5-methylthio-1-phosphopentane → Formate + 6 H+ + Phosphate + 2-keto-4-methylthiobutyrate in the cytosol. 2 3 diketo 5 methylthio 1 phosphopentane degradation reaction, no gene assigned.
- L-Arginine + Pyruvate ⇌ L-Alanine + 2-Oxoarginine in the cytosol. L Arginine pyruvate transaminase (EC 2.6.1.84), encoded by WP_011003996.1.
- H+ + 2-Oxoarginine → CO2 + 4-Guanidinobutanal in the cytosol. Oxoarginine decarboxylase (EC 4.1.1.75), no gene assigned.
- H2O + NAD+ + 4-Guanidinobutanal → 2 H+ + NADH + 4 Guanidinobutanoate in the cytosol. 4 Guanidinobutanoate (EC 1.2.1.54), encoded by WP_011002041.1.
- H2O + 4 Guanidinobutanoate → 4-Aminobutanoate + Urea in the cytosol. 4-Guanidinobutanoate amidinohydrolase (EC 3.5.3.7), encoded by WP_011004824.1.
- L-Arginine + Succinyl-CoA → CoA + H+ + N2-Succinyl-L-arginine in the cytosol. Arginine succinyltransferase (EC 2.3.1.109), no gene assigned.
- 2 H+ + 2 H2O + N2-Succinyl-L-arginine → CO2 + 2 Ammonium + N2-Succinyl-L-ornithine in the cytosol. Succinylarginine dihydrolase (EC 3.5.3.23), encoded by WP_011002354.1.
- Ornithine → Ammonium + L-Proline in the cytosol. Ornithine cyclodeaminase (EC 4.3.1.12), encoded by WP_011003234.1 or WP_011003730.1 or WP_011003788.1.
- S-Adenosyl-L-methionine + H+ → S-Adenosylmethioninamine + CO2 in the cytosol. Adenosylmethionine decarboxylase (EC 4.1.1.50), encoded by WP_011004575.1.
- H2O + L-Prolinylglycine → Glycine + L-Proline in the cytosol. Aminopeptidase (pro-gly), encoded by WP_011002056.1 or WP_011002335.1.
- 2 ATP + L-Glutamine + H2O + Bicarbonate → 2 ADP + Carbamoyl phosphate + L-Glutamate + 2 H+ + Phosphate in the cytosol. Carbamoyl-phosphate synthase (glutamine-hydrolysing) (EC 6.3.5.5), encoded by WP_011001466.1 or WP_011001468.1 or (WP_011001466.1 and WP_011001468.1).